Oryza_sativa_SEED_model (rtsantos3/RiceMM): Thiamine metabolism
Organism: Oryza sativa
11 reactions and 8 genes.
The model file names no subsystems; reactions are grouped by the subsystem or pathway that their identifiers have in BiGG, VMH, KEGG or MetaCyc, so a group may be only a fragment of its pathway.

- ATP + Thiamin -> AMP + TPP + H+ in the cytosol_0. ATP thiamine diphosphotransferase (EC 2.7.6.2), encoded by LOC_Os01g25440.1 or LOC_Os05g30454.1 or LOC_Os01g70580.1.
- ATP + TPP <-> ADP + Thiamin triphosphate in the cytosol_0. ATP thiamine diphosphate phosphotransferase (EC 2.7.4.15, 2.7.6.2), encoded by unknown gene.
- H2O + Thiamin triphosphate -> Phosphate + TPP + H+ in the cytosol_0. Thiamin-triphosphate phosphohydrolase (EC 3.6.1.28), encoded by unknown gene.
- Phosphate + Thiamin <-> H2O + Thiamine phosphate in the cytosol_0. thiamin monophosphate phosphohydrolase (EC 3.1.3.-, 3.1.3.100, 3.1.3.2), encoded by unknown gene.
- Phosphate + Thiamin <-> H2O + Thiamine phosphate in the stroma_0. thiamin monophosphate phosphohydrolase d0 (EC 3.1.3.-, 3.1.3.100, 3.1.3.2), encoded by unknown gene.
- ATP + Toxopyrimidine -> ADP + H+ + 4-Amino-5-phosphomethyl-2-methylpyrimidine in the stroma_0. ATP:4-amino-5-hydroxymethyl-2-methylpyrimidine 5-phosphotransferase (EC 2.7.1.49), encoded by LOC_Os12g09000.1.
- ATP + H+ + 4-Amino-5-phosphomethyl-2-methylpyrimidine <-> ADP + 4-Amino-2-methyl-5-diphosphomethylpyrimidine in the stroma_0. ATP:4-amino-2-methyl-5-phosphomethylpyrimidine phosphotransferase (EC 2.7.4.7), encoded by LOC_Os12g09000.1 or LOC_Os12g09000.1.
- 4-Methyl-5--2-phosphoethyl-thiazole + 4-Amino-2-methyl-5-diphosphomethylpyrimidine -> PPi + Thiamine phosphate in the stroma_0. 2 methyl 4 amino 5 hydroxymethylpyrimidine diphosphate 4 methyl 5 2 phosphoethyl thiazole 2 methyl 4 aminopyridine 5 methenyltransferase d0 (EC 2.5.1.3), encoded by LOC_Os12g09000.1.
- S-Adenosyl-L-methionine + AIR <-> Formate + L-Methionine + 2 H+ + CO + 4-Amino-5-phosphomethyl-2-methylpyrimidine + 5'-Deoxyadenosine in the stroma_0. thiC gene name d0 (EC 4.1.99.17), encoded by LOC_Os03g47610.6.
- ATP + 4-Methyl-5--2-hydroxyethyl-thiazole -> ADP + H+ + 4-Methyl-5--2-phosphoethyl-thiazole in the cytosol_0. ATP:4-methyl-5-(2-hydroxyethyl)-thiazole 2-phosphotransferase (EC 2.7.1.50), encoded by unknown gene.
- Pyruvate + H+ + Glyceraldehyde3-phosphate -> CO2 + 1-deoxy-D-xylulose5-phosphate in the stroma_0. 1-Deoxy-D-xylulose-5-phosphate pyruvate-lyase (carboxylating) (EC 2.2.1.7), encoded by LOC_Os05g33840.1 or LOC_Os07g09190.1 or LOC_Os06g05100.1.